Glycolysis / Gluconeogenesis in Dictyostelium discoideum
Subsystem of No description (dengxiao01/model_contorl), a genome-scale metabolic model of Dictyostelium discoideum. It holds 10 reactions and 12 genes.
The model file names no subsystems; reactions are grouped by the subsystem or pathway that their identifiers have in BiGG, VMH, KEGG or MetaCyc, so a group may be only a fragment of its pathway.

1. mnxr145952, EC 2.7.1.11
   beta-D-fructose 1,6-bisphosphate + H(+) + ADP <-> beta-D-fructose 6-phosphate + ATP  (generic compartment 1)
   Genes: pfkA;pfk;DDB_G0274111

2. mnxr147046, EC 3.1.3.11
   beta-D-fructose 1,6-bisphosphate + H2O <-> beta-D-fructose 6-phosphate + phosphate  (generic compartment 1)
   Genes: fbp;DDB_G0270836

3. mnxr145963, EC 5.4.2.2, 5.4.2.5, 5.4.2.8
   alpha-D-glucose 6-phosphate <-> alpha-D-glucose 1-phosphate  (generic compartment 1)
   Genes: pgmA;DDB_G0288483 or pgmB;DDB_G0280897

4. mnxr191159, EC 2.7.2.10, 2.7.2.3
   (2R)-3-phospho-glyceroyl phosphate + ADP <-> ATP + (2R)-3-phosphoglycerate  (generic compartment 1)
   Genes: pgkA;DDB_G0287595

5. mnxr191232, EC 5.4.2.1, 5.4.2.4
   (2R)-3-phospho-glyceroyl phosphate <-> H(+) + (2R)-2,3-bisphosphoglycerate  (generic compartment 1)
   Genes: gpmA;pgam;DDB_G0285311

6. mnxr191943, EC 1.2.1.12, 1.2.1.13, 1.2.1.59
   NADH + (2R)-3-phospho-glyceroyl phosphate + H(+) <-> D-glyceraldehyde 3-phosphate + NAD(+) + phosphate  (generic compartment 1)
   Genes: gpdA;DDB_G0275153

7. mnxr146574, EC 5.3.1.1
   D-glyceraldehyde 3-phosphate <-> dihydroxyacetone phosphate  (generic compartment 1)
   Genes: tpiA;DDB_G0274471

8. mnxr97932, EC 4.2.1.11
   (2R)-2-phosphoglycerate <-> phosphoenolpyruvate + H2O  (generic compartment 1)
   Genes: enoA;DDB_G0283137 or enoB;DDB_G0268214

9. mnxr103371, EC 2.7.1.40
   H(+) + ADP + phosphoenolpyruvate <-> pyruvate + ATP  (generic compartment 1)
   Genes: pyk;DDB_G0283247

10. mnxr188627, EC 4.1.1.32, 4.1.1.49
   GDP + CO2 + phosphoenolpyruvate <-> GTP + oxaloacetate  (generic compartment 1)
   Genes: pck2;DDB_G0271904

Genes: pyk;DDB_G0283247, pfkA;pfk;DDB_G0274111, pgmA;DDB_G0288483, pgmB;DDB_G0280897, tpiA;DDB_G0274471, fbp;DDB_G0270836, pck2;DDB_G0271904, pgkA;DDB_G0287595, gpmA;pgam;DDB_G0285311, gpdA;DDB_G0275153, enoA;DDB_G0283137, enoB;DDB_G0268214